657316.3 (emmamglass/PATHGENN): D-Glutamine and D-glutamate metabolism
Organism: Megamonas hypermegale ART12/1
3 reactions and 3 genes.
The model file names no subsystems; reactions are grouped by the subsystem or pathway that their identifiers have in BiGG, VMH, KEGG or MetaCyc, so a group may be only a fragment of its pathway.
The model names genes by KEGG entries, such as mhg:MHY_24990. These are probably homologs, not this organism's own genes.

1. Glutamate Racemase, EC 5.1.1.3
   L-Glutamate <-> D-Glutamate  (cytosol)
   Genes: mhg:MHY_24990

2. UDP-N-acetylmuramoyl-L-alanine:D-glutamate ligase(ADP-forming), EC 6.3.2.9
   UDP-N-acetylmuramoyl-L-alanine + ATP + D-Glutamate -> UDP-N-acetylmuramoyl-L-alanyl-D-glutamate + ADP + Phosphate + H+  (cytosol)
   Genes: mhg:MHY_14450

3. UDP-N-acetylmuramate:L-alanine ligase (ADP-forming), EC 6.3.2.8
   ATP + L-Alanine + UDP-MurNAc -> ADP + Phosphate + H+ + UDP-N-acetylmuramoyl-L-alanine  (cytosol)
   Genes: mhg:MHY_14420

Genes: mhg:MHY_24990, mhg:MHY_14450, mhg:MHY_14420